Purine metabolism in Merdimonas faecis (metagenomic species pangenome msp_0379)
Subsystem of Gut microbiome atlas model msp_0379, a genome-scale metabolic model of Merdimonas faecis (metagenomic species pangenome msp_0379). It holds 50 reactions.
The model file names no subsystems; reactions are grouped by the subsystem or pathway that their identifiers have in BiGG, VMH, KEGG or MetaCyc, so a group may be only a fragment of its pathway.

1. ATP phosphohydrolase (protein-secreting) (rxn00062), EC 3.6.1.3, 3.6.1.5, 3.6.1.8, 3.6.1.15, 3.6.3.1, 3.6.3.2, 3.6.3.3, 3.6.3.4, 3.6.3.5, 3.6.3.6, 3.6.3.7, 3.6.3.8, 3.6.3.9, 3.6.3.10, 3.6.3.11, 3.6.3.12, 3.6.3.14, 3.6.3.15, 3.6.3.16, 3.6.3.17, 3.6.3.18, 3.6.3.19, 3.6.3.20, 3.6.3.21, 3.6.3.22, 3.6.3.23, 3.6.3.24, 3.6.3.25, 3.6.3.26, 3.6.3.27, 3.6.3.28, 3.6.3.29, 3.6.3.30, 3.6.3.31, 3.6.3.32, 3.6.3.33, 3.6.3.34, 3.6.3.35, 3.6.3.36, 3.6.3.37, 3.6.3.38, 3.6.3.39, 3.6.3.40, 3.6.3.41, 3.6.3.42, 3.6.3.43, 3.6.3.44, 3.6.3.46, 3.6.3.47, 3.6.3.48, 3.6.3.49, 3.6.3.50, 3.6.3.51, 3.6.3.52, 3.6.3.53, 3.6.4.1, 3.6.4.2, 3.6.4.3, 3.6.4.4, 3.6.4.5, 3.6.4.6, 3.6.4.7, 3.6.4.8, 3.6.4.9, 3.6.4.10, 3.6.4.11, 3.6.1.-
   H2O + ATP → ADP + Phosphate + H+  (cytosol)

2. ATP pyrophosphohydrolase (rxn00063), EC 3.6.1.8
   H2O + ATP → PPi + AMP  (cytosol)

3. ATP pyrophosphate-lyase (cyclizing) (rxn00065), EC 4.6.1.1
   ATP → PPi + cAMP  (cytosol)

4. ATP:AMP phosphotransferase (rxn00097), EC 2.7.4.3
   ATP + AMP ⇌ 2 ADP  (cytosol)

5. ATP:carbamate phosphotransferase (rxn00114), EC 2.7.2.2
   ATP + CO2 + NH3 ⇌ ADP + H+ + Carbamoylphosphate  (cytosol)

6. AMP:pyrophosphate phosphoribosyltransferase (rxn00139), EC 2.4.2.7, 2.4.2.8
   PRPP + Adenine → PPi + AMP  (cytosol)

7. Guanosine-3',5'-bis(diphosphate) 3'-pyrophosphohydrolase (rxn00242), EC 3.1.7.2
   H2O + Guanosine 3',5'-bis(diphosphate) → PPi + GDP  (cytosol)

8. Guanosine 5'-triphosphate pyrophosphohydrolase (rxn00301), EC 3.6.1.8, 3.6.1.19
   H2O + GTP → PPi + GMP  (cytosol)

9. ATP:(d)GMP phosphotransferase (rxn00239), EC 2.7.4.8
   ATP + GMP ⇌ ADP + GDP  (cytosol)

10. Xanthosine-5'-phosphate:ammonia ligase (AMP-forming) (rxn00916), EC 6.3.4.1, 6.3.5.2
   ATP + NH3 + XMP ⇌ PPi + AMP + H+ + GMP  (cytosol)

11. ATP:GTP 3'-pyrophosphotransferase (rxn00303), EC 2.7.6.5
   ATP + GTP → AMP + Guanosine 5'-triphosphate,3'-diphosphate  (cytosol)

12. GTP:pyruvate O2-phosphotransferase (rxn00304), EC 2.7.1.40
   GDP + Phosphoenolpyruvate → Pyruvate + GTP  (cytosol)

13. GTP pyrophosphate-lyase (cyclizing) (rxn00307), EC 4.6.1.1, 4.6.1.2
   GTP → PPi + cGMP  (cytosol)

14. 3'-Phosphoadenylylsulfate nucleotidohydrolase (rxn00359), EC 3.6.1.9, 3.6.2.2
   H2O + 3-phosphoadenylylsulfate → Adenosine 3-5-bisphosphate + Sulfate + H+  (cytosol)

15. Inosine 5'-triphosphate pyrophosphohydrolase (rxn00514), EC 3.6.1.8, 3.6.1.19
   H2O + ITP → PPi + IMP  (cytosol)

16. IMP 1,2-hydrolase (decyclizing) (rxn00832), EC 3.5.4.10
   H2O + IMP ⇌ FAICAR  (cytosol)

17. IMP:NAD+ oxidoreductase (rxn00834), EC 1.1.1.205
   H2O + NAD + IMP ⇌ NADH + H+ + XMP  (cytosol)

18. Xanthosine-5'-phosphate:L-glutamine amido-ligase (AMP-forming) (rxn00917), EC 6.3.5.2
   H2O + ATP + L-Glutamine + XMP → PPi + AMP + L-Glutamate + H+ + GMP  (cytosol)

19. IMP:L-aspartate ligase (GDP-forming) (rxn00838), EC 6.3.4.4
   GTP + L-Aspartate + IMP ⇌ Phosphate + GDP + 2 H+ + Adenylosuccinate  (cytosol)

20. N6-(1,2-Dicarboxyethyl)AMP AMP-lyase (rxn00800), EC 4.3.2.2
   Adenylosuccinate ⇌ AMP + Fumarate  (cytosol)

21. 1-(5'-Phosphoribosyl)-5-amino-4-(N-succinocarboxamide)-imidazole (rxn03136), EC 4.3.2.2
   SAICAR ⇌ Fumarate + AICAR  (cytosol)

22. 10-Formyltetrahydrofolate:5'-phosphoribosyl-5-amino-4- (rxn03137), EC 2.1.2.3
   10-Formyltetrahydrofolate + AICAR → Tetrahydrofolate + FAICAR  (cytosol)

23. ADPribose ribophosphohydrolase (rxn00775), EC 3.6.1.13
   H2O + ADPribose → AMP + ribose-5-phosphate  (cytosol)

24. 5-Phosphoribosylamine:pyrophosphate phosphoribosyltransferase (rxn00790), EC 2.4.2.14
   H2O + L-Glutamine + PRPP → PPi + L-Glutamate + 5-Phosphoribosylamine  (cytosol)

25. 5-Phospho-D-ribosylamine:glycine ligase (ADP-forming) (rxn02895), EC 6.3.4.13
   ATP + Glycine + 5-Phosphoribosylamine → ADP + Phosphate + H+ + GAR  (cytosol)

26. 10-Formyltetrahydrofolate:5'-phosphoribosylglycinamide (rxn03004), EC 2.1.2.2
   10-Formyltetrahydrofolate + GAR → H+ + Tetrahydrofolate + N-Formyl-GAR  (cytosol)

27. 5'-Phosphoribosylformylglycinamide:L-glutamine amido-ligase (rxn03084), EC 6.3.5.3
   H2O + ATP + L-Glutamine + N-Formyl-GAR → ADP + Phosphate + L-Glutamate + H+ + 5'-Phosphoribosylformylglycinamidine  (cytosol)

28. 2-(Formamido)-N1-(5-phosphoribosyl)acetamidine cyclo-ligase (rxn02937), EC 6.3.3.1
   ATP + 5'-Phosphoribosylformylglycinamidine ⇌ ADP + Phosphate + H+ + AIR  (cytosol)

29. IMP:pyrophosphate phosphoribosyltransferase (rxn00836), EC 2.4.2.8
   PRPP + HYXN → PPi + IMP  (cytosol)

30. Xanthine:NAD+ oxidoreductase (rxn01297), EC 1.17.1.4, 1.1.1.204
   H2O + NAD + HYXN ⇌ NADH + H+ + XAN  (cytosol)

31. xanthine:NAD+ oxidoreductase (rxn01522), EC 1.17.1.4, 1.1.1.204
   H2O + NAD + XAN → NADH + H+ + Urate  (cytosol)

32. XMP:pyrophosphate phosphoribosyltransferase (rxn01544), EC 2.4.2.22, 2.4.2.8
   PRPP + XAN → PPi + XMP  (cytosol)

33. dGTP triphosphohydrolase (rxn01352), EC 3.1.5.1
   H+ + Deoxyguanosine + Triphosphate → H2O + dGTP  (cytosol)

34. 2'-Deoxyguanosine 5'-triphosphate pyrophosphohydrolase (rxn01351), EC 3.6.1.19
   H2O + dGTP → PPi + dGMP  (cytosol)

35. ATP:(d)GMP phosphotransferase (rxn01509), EC 2.7.4.12, 2.7.4.8
   ATP + dGMP ⇌ ADP + dGDP  (cytosol)

36. dATP:pyruvate O2-phosphotransferase (rxn01354), EC 2.7.1.40
   Phosphoenolpyruvate + dGDP → Pyruvate + dGTP  (cytosol)

37. Deoxyguanosine:orthophosphate ribosyltransferase (rxn01446), EC 2.4.2.1, 2.4.2.4
   Phosphate + H+ + Deoxyguanosine ⇌ Guanine + deoxyribose-1-phosphate  (cytosol)

38. GMP:pyrophosphate phosphoribosyltransferase (rxn00915), EC 2.4.2.7, 2.4.2.8, 2.4.2.22
   PRPP + Guanine → PPi + GMP  (cytosol)

39. guanosine:orthophosphate ribosyltransferase (rxn01548), EC 2.4.2.1, 2.4.2.15
   Phosphate + H+ + Guanosine ⇌ Guanine + Ribose 1-phosphate  (cytosol)

40. allantoate amidinohydrolase (decarboxylating) (rxn01747), EC 3.5.3.9
   H2O + 2 H+ + Allantoate → CO2 + NH3 + Ureidoglycine  (cytosol)

41. Ureidoglycine aminohydrolase (rxn03842), EC 3.5.3.9
   H2O + Ureidoglycine ⇌ NH3 + Ureidoglycolate  (cytosol)

42. (-)-Ureidoglycolate urea-lyase (rxn00562), EC 4.3.2.3
   Ureidoglycolate → Glyoxalate + Urea  (cytosol)

43. (S)-Ureidoglycolate:NADP+ oxidoreductase (rxn02103), EC 1.1.1.154
   NADP + Ureidoglycolate ⇌ NADPH + H+ + Oxalurate  (cytosol)

44. (S)-Ureidoglycolate:NAD+ oxidoreductase (rxn02102), EC 1.1.1.154
   NADH + H+ + Oxalurate → NAD + Ureidoglycolate  (cytosol)

45. XTP pyrophosphohydrolase (rxn01962), EC 3.6.1.19
   H2O + XTP → PPi + XMP  (cytosol)

46. 2'-Deoxyinosine-5'-triphosphate pyrophosphohydrolase (rxn02518), EC 3.6.1.19
   H2O + dITP → PPi + dIMP  (cytosol)

47. 1-(5'-Phosphoribosyl)-5-amino-4-imidazolecarboxamide:pyrophosphate (rxn03039), EC 2.4.2.7
   PRPP + 5-Amino-4-imidazolecarboxyamide → PPi + AICAR  (cytosol)

48. 1-(5-Phosphoribosyl)-5-amino-4-carboxyimidazole:L-aspartate ligase (rxn03147), EC 6.3.2.6
   ATP + L-Aspartate + 5'-Phosphoribosyl-4-carboxy-5-aminoimidazole → ADP + Phosphate + 2 H+ + SAICAR  (cytosol)

49. 5-carboxyamino-1-(5-phospho-D-ribosyl)imidazole carboxymutase (rxn05115), EC 5.4.99.18
   5'-Phosphoribosyl-4-carboxy-5-aminoimidazole → H+ + 5-phosphoribosyl-5-carboxyaminoimidazole  (cytosol)

50. Ribonucleotide reductase: GTP (rxn05234), EC 1.17.4.2
   GTP + trdrd → H2O + dGTP + trdox  (cytosol)